Selenocompound metabolism in Bradyrhizobium sp. (strain ORS278)
Subsystem of Path2Models BMID000000141007, a genome-scale metabolic model of Bradyrhizobium sp. (strain ORS278). It holds 8 reactions and 17 genes.
The model assigns no subsystems; reactions are grouped by the KEGG pathway of their KEGG reaction, so a group may be only a fragment of its pathway. Arrows are two-way because the pipeline did not curate directions.

1. Hydrogen selenide:NADP+ oxidoreductase (MNXR15372_i), EC 1.8.1.2, 1.8.1.9
   2 H(+) + 3 H2O + 3 NADP(+) + hydrogen selenide ⇌ 5 H(+) + selenous acid + 3 NADPH  (intracellular)
   Genes: BRADO1321 or BRADO1584 or BRADO5079 or BRADO6640

2. L-selenocysteine selenide-lyase (L-alanine-forming) (MNXR57189_i), EC 4.4.1.16
   H(+) + L-alanine zwitterion + an oxidized electron acceptor + hydrogen selenide ⇌ AH2 + L-selenocysteine zwitterion  (intracellular)
   Genes: BRADO3544 or BRADO5444

3. ATP:selenate adenylyltransferase (MNXR55908_i), EC 2.7.7.4
   2 H(+) + selenic acid + ATP ⇌ 2 H(+) + diphosphate(3-) + adenosine 5'-phosphoselenate  (intracellular)
   Genes: BRADO1063 or BRADO1064 or BRADO5192 or BRADO5193

4. Selenomethionine:tRNAMet ligase (AMP-forming) (MNXR59708_i), EC 6.1.1.10
   diphosphate(3-) + AMP + Sem-tRNA(Met) ⇌ L-selenomethionine + ATP + tRNA(Met)  (intracellular)
   Genes: BRADO3829

5. 5-methyltetrahydropteroyltri-L-glutamate:L-selenohomocysteine Se-methyltransferase (MNXR61122_i), EC 2.1.1.13, 2.1.1.14
   5 H(+) + L-selenomethionine + tetrahydropteroyltri-L-glutamate(4-) ⇌ 5 H(+) + selenohomocysteine + 5-methyltetrahydropteroyltri-L-glutamate(4-)  (intracellular)
   Genes: BRADO0994 or BRADO1871 or BRADO2911 or BRADO5249

6. Selenocystathionine L-homocysteine-lyase (deaminating) (MNXR15847_i), EC 4.4.1.8
   2 H(+) + NH4(+) + pyruvate + selenohomocysteine ⇌ 2 H(+) + L-selenocystathionine + H2O  (intracellular)
   Genes: BRADO3525 or BRADO3914

7. Se-methyl-L-selenocysteine methaneselenol-lyase (deaminating; pyruvate-forming) (MNXR61123_i), EC 4.4.1.16
   H2O + Se-methyl-L-selenocysteine zwitterion ⇌ NH4(+) + pyruvate + methylselenol  (intracellular)
   Genes: BRADO3544 or BRADO5444

8. methaneselenol:NADP+ oxidoreductase (MNXR61128_i), EC 1.8.1.9
   2 H2O + 2 NADP(+) + methylselenol ⇌ 2 H(+) + Methylselenic acid + 2 NADPH  (intracellular)
   Genes: BRADO1321 or BRADO1584 or BRADO5079 or BRADO6640

Genes: BRADO1321, BRADO1584, BRADO5079, BRADO6640, BRADO3829, BRADO3544, BRADO5444, BRADO1063, BRADO1064, BRADO5192, BRADO5193, BRADO3525, BRADO3914, BRADO0994, BRADO1871, BRADO2911, BRADO5249